Carbon metabolism - Staphylococcus capitis subsp. capitis
KEGG pathway scap01200
Organism: Staphylococcus capitis subsp. capitis (Prokaryotes > Bacteria > Bacilli > Staphylococcus)
Genes are placed on KEGG's reference pathway by orthology. The organism may not use every step.
Class: Pathway map

Carbon metabolism is the most basic aspect of life. This map presents an overall view of central carbon metabolism, where the number of carbons is shown for each compound denoted by a circle, excluding a cofactor (CoA, CoM, THF, or THMPT) that is replaced by an asterisk. The map contains carbon utilization pathways of glycolysis (map00010), pentose phosphate pathway (map00030), and citrate cycle (map00020), and six known carbon fixation pathways (map00710 and map00720) as well as some pathways of methane metabolism (map00680). The six carbon fixation pathways are: (1) reductive pentose phosphate cycle (Calvin cycle) in plants and cyanobacteria that perform oxygenic photosynthesis, (2) reductive citrate cycle in photosynthetic green sulfur bacteria and some chemolithoautotrophs, (3) 3-hydroxypropionate bi-cycle in photosynthetic green nonsulfur bacteria, two variants of 4-hydroxybutyrate pathways in Crenarchaeota called (4) hydroxypropionate-hydroxybutyrate cycle and (5) dicarboxylate-hydroxybutyrate cycle, and (6) reductive acetyl-CoA pathway in methanogenic bacteria.

Pentose phosphate pathway (Pentose phosphate cycle) (module M00004, complete in this genome)
1. beta-D-Glucose 6-phosphate => D-Glucono-1,5-lactone 6-phosphate. beta-D-Glucose 6-phosphate + NADP+ <=> D-Glucono-1,5-lactone 6-phosphate + NADPH + H+ (R02736, EC 1.1.1.363, 1.1.1.49). Catalysed by glucose-6-phosphate 1-dehydrogenase: zwf (AYP1020_0807). Alternatively: beta-D-Glucose 6-phosphate + NAD+ <=> D-Glucono-1,5-lactone 6-phosphate + NADH + H+ (R10907, EC 1.1.1.363). Catalysed by glucose-6-phosphate 1-dehydrogenase: zwf.
2. D-Glucono-1,5-lactone 6-phosphate => 6-Phospho-D-gluconate. D-Glucono-1,5-lactone 6-phosphate + H2O <=> 6-Phospho-D-gluconate (R02035, EC 3.1.1.31). Catalysed by 6-phosphogluconolactonase: pgl (AYP1020_1197).
3. 6-Phospho-D-gluconate => D-Ribulose 5-phosphate. 6-Phospho-D-gluconate + NADP+ <=> D-Ribulose 5-phosphate + CO2 + NADPH + H+ (R01528, EC 1.1.1.44). Catalysed by 6-phosphogluconate dehydrogenase: gnd (AYP1020_0810). Alternatively: 6-Phospho-D-gluconate + NAD+ <=> D-Ribulose 5-phosphate + CO2 + NADH + H+ (R10221, EC 1.1.1.343). Catalysed by 6-phosphogluconate dehydrogenase: gnd.
4. D-Ribulose 5-phosphate <=> D-Xylulose 5-phosphate (R01529, EC 5.1.3.1). Catalysed by ribulose-phosphate 3-epimerase: rpe (AYP1020_0529).
5. From the product of step 3: D-Ribulose 5-phosphate <=> D-Ribose 5-phosphate. D-Ribose 5-phosphate <=> D-Ribulose 5-phosphate (R01056, EC 5.3.1.6). Catalysed by ribose 5-phosphate isomerase A: rpiA (AYP1020_1516).
6. D-Ribose 5-phosphate + D-Xylulose 5-phosphate <=> Sedoheptulose 7-phosphate + D-Glyceraldehyde 3-phosphate. Sedoheptulose 7-phosphate + D-Glyceraldehyde 3-phosphate <=> D-Ribose 5-phosphate + D-Xylulose 5-phosphate (R01641, EC 2.2.1.1). Catalysed by transketolase: tkt (AYP1020_0650).
7. Sedoheptulose 7-phosphate + D-Glyceraldehyde 3-phosphate <=> D-Erythrose 4-phosphate + D-Fructose 6-phosphate (R08575, EC 2.2.1.2). Catalysed by transaldolase: tal (AYP1020_1056).
8. D-Erythrose 4-phosphate + D-Xylulose 5-phosphate <=> D-Fructose 6-phosphate + D-Glyceraldehyde 3-phosphate. D-Fructose 6-phosphate + D-Glyceraldehyde 3-phosphate <=> D-Erythrose 4-phosphate + D-Xylulose 5-phosphate (R01067, EC 2.2.1.1). Catalysed by transketolase: tkt.
9. D-Fructose 6-phosphate <=> alpha-D-Glucose 6-phosphate. alpha-D-Glucose 6-phosphate <=> D-Fructose 6-phosphate (R13199, EC 5.3.1.9). Catalysed by glucose-6-phosphate isomerase: pgi (AYP1020_0232).
10. alpha-D-Glucose 6-phosphate <=> beta-D-Glucose 6-phosphate (R02739, EC 5.3.1.9). Catalysed by glucose-6-phosphate isomerase: pgi.

Glycolysis (Embden-Meyerhof pathway), glucose => pyruvate (module M00001, complete in this genome)
1. alpha-D-Glucose => alpha-D-Glucose 6-phosphate. ATP + alpha-D-Glucose <=> ADP + alpha-D-Glucose 6-phosphate (R01786, EC 2.7.1.2). Catalysed by glucokinase: glcK (AYP1020_0845).
2. alpha-D-Glucose 6-phosphate <=> D-Fructose 6-phosphate. Reaction R13199 (pgi), as in step 9 of module M00004.
3. D-Fructose 6-phosphate => D-Fructose 1,6-bisphosphate. ATP + D-Fructose 6-phosphate <=> ADP + D-Fructose 1,6-bisphosphate (R00756, EC 2.7.1.11). Catalysed by 6-phosphofructokinase 1: pfkA (AYP1020_0979).
4. D-Fructose 1,6-bisphosphate <=> Glycerone phosphate + D-Glyceraldehyde 3-phosphate (R01068, EC 4.1.2.13). Catalysed by fructose-bisphosphate aldolase, class I: fda (AYP1020_1778); fructose-bisphosphate aldolase, class II: fba (AYP1020_1312).
5. Glycerone phosphate <=> D-Glyceraldehyde 3-phosphate. D-Glyceraldehyde 3-phosphate <=> Glycerone phosphate (R01015, EC 5.3.1.1). Catalysed by triosephosphate isomerase (TIM): tpiA (AYP1020_0143).
6. D-Glyceraldehyde 3-phosphate <=> 3-Phospho-D-glyceroyl phosphate. D-Glyceraldehyde 3-phosphate + Orthophosphate + NAD+ <=> 3-Phospho-D-glyceroyl phosphate + NADH + H+ (R01061, EC 1.2.1.12, 1.2.1.59). Catalysed by glyceraldehyde 3-phosphate dehydrogenase (phosphorylating): gapA1 (AYP1020_0141); glyceraldehyde-3-phosphate dehydrogenase (NAD(P)+) (phosphorylating): gapA2 (AYP1020_0969). Alternatively: D-Glyceraldehyde 3-phosphate + Orthophosphate + NADP+ <=> 3-Phospho-D-glyceroyl phosphate + NADPH + H+ (R01063, EC 1.2.1.59). Catalysed by glyceraldehyde-3-phosphate dehydrogenase (NAD(P)+) (phosphorylating): gapA2.
7. 3-Phospho-D-glyceroyl phosphate <=> 3-Phospho-D-glycerate. ATP + 3-Phospho-D-glycerate <=> ADP + 3-Phospho-D-glyceroyl phosphate (R01512, EC 2.7.2.3). Catalysed by phosphoglycerate kinase: pgk (AYP1020_0142).
8. 3-Phospho-D-glycerate <=> 2-Phospho-D-glycerate. 2-Phospho-D-glycerate <=> 3-Phospho-D-glycerate (R01518, EC 5.4.2.11, 5.4.2.12). Catalysed by 2,3-bisphosphoglycerate-dependent phosphoglycerate mutase: gpmA (AYP1020_1605), AYP1020_2143; 2,3-bisphosphoglycerate-independent phosphoglycerate mutase: gpmI (AYP1020_0144).
9. 2-Phospho-D-glycerate <=> Phosphoenolpyruvate. 2-Phospho-D-glycerate <=> Phosphoenolpyruvate + H2O (R00658, EC 4.2.1.11). Catalysed by enolase 1/2/3: eno (AYP1020_0145).
10. Phosphoenolpyruvate => Pyruvate. ATP + Pyruvate <=> ADP + Phosphoenolpyruvate (R00200, EC 2.7.1.40). Catalysed by pyruvate kinase: pyk (AYP1020_0978).

Citrate cycle (TCA cycle, Krebs cycle) (module M00009, complete in this genome)
1. Acetyl-CoA + Oxaloacetate <=> Citrate. Citrate + CoA <=> Acetyl-CoA + H2O + Oxaloacetate (R00351, EC 2.3.3.5). Catalysed by 2-methylcitrate synthase: citZ (AYP1020_0976).
2. Citrate => Isocitrate. Citrate <=> cis-Aconitate + H2O (R01325, EC 4.2.1.3). Catalysed by aconitate hydratase A / 2-methylisocitrate dehydratase: acnA (AYP1020_0658). Then: Isocitrate <=> cis-Aconitate + H2O (R01900, EC 4.2.1.3). Catalysed by aconitate hydratase A / 2-methylisocitrate dehydratase: acnA. Alternatively: Citrate <=> Isocitrate (R01324, EC 4.2.1.3). Catalysed by aconitate hydratase A / 2-methylisocitrate dehydratase: acnA.
3. Isocitrate => 2-Oxoglutarate. Isocitrate + NADP+ <=> Oxalosuccinate + NADPH + H+ (R01899, EC 1.1.1.42). Catalysed by isocitrate dehydrogenase: icd (AYP1020_0975). Then: Oxalosuccinate <=> 2-Oxoglutarate + CO2 (R00268, EC 1.1.1.42). Catalysed by isocitrate dehydrogenase: icd. Alternatively: Isocitrate + NADP+ <=> 2-Oxoglutarate + CO2 + NADPH + H+ (R00267, EC 1.1.1.42). Catalysed by isocitrate dehydrogenase: icd.
4. 2-Oxoglutarate + Enzyme N6-(lipoyl)lysine => [Dihydrolipoyllysine-residue succinyltransferase] S-succinyldihydrolipoyllysine. 2-Oxoglutarate + Thiamin diphosphate <=> 3-Carboxy-1-hydroxypropyl-ThPP + CO2 (R00621, EC 1.2.4.2). Catalysed by 2-oxoglutarate dehydrogenase E1 component: odhA (AYP1020_0724). Then: 3-Carboxy-1-hydroxypropyl-ThPP + Enzyme N6-(lipoyl)lysine <=> [Dihydrolipoyllysine-residue succinyltransferase] S-succinyldihydrolipoyllysine + Thiamin diphosphate (R03316, EC 1.2.4.2). Catalysed by 2-oxoglutarate dehydrogenase E1 component: odhA. Alternatively: 2-Oxoglutarate + Enzyme N6-(lipoyl)lysine <=> [Dihydrolipoyllysine-residue succinyltransferase] S-succinyldihydrolipoyllysine + CO2 (R01700, EC 1.2.4.2). Catalysed by 2-oxoglutarate dehydrogenase E1 component: odhA.
5. [Dihydrolipoyllysine-residue succinyltransferase] S-succinyldihydrolipoyllysine => Succinyl-CoA + Enzyme N6-(dihydrolipoyl)lysine. Succinyl-CoA + Enzyme N6-(dihydrolipoyl)lysine <=> CoA + [Dihydrolipoyllysine-residue succinyltransferase] S-succinyldihydrolipoyllysine (R02570, EC 2.3.1.61). Catalysed by 2-oxoglutarate dehydrogenase E2 component (dihydrolipoamide succinyltransferase): odhB (AYP1020_0723).
6. Enzyme N6-(dihydrolipoyl)lysine => Enzyme N6-(lipoyl)lysine. Enzyme N6-(dihydrolipoyl)lysine + NAD+ <=> Enzyme N6-(lipoyl)lysine + NADH + H+ (R07618, EC 1.8.1.4). Catalysed by dihydrolipoyl dehydrogenase: pdhD (AYP1020_0420), lpd3 (AYP1020_0817).
* Alternative to steps 4-5: 2-Oxoglutarate <=> Succinyl-CoA. 2 Reduced ferredoxin + Succinyl-CoA + CO2 + 2 H+ <=> 2 Oxidized ferredoxin + 2-Oxoglutarate + CoA (R01197, EC 1.2.7.11, 1.2.7.3). Catalysed by 2-oxoglutarate/2-oxoacid ferredoxin oxidoreductase subunit alpha: korA (AYP1020_0598); 2-oxoglutarate/2-oxoacid ferredoxin oxidoreductase subunit beta: korB (AYP1020_0599).
7. Succinyl-CoA <=> Succinate. ATP + Succinate + CoA <=> ADP + Orthophosphate + Succinyl-CoA (R00405, EC 6.2.1.5). Catalysed by succinyl-CoA synthetase alpha subunit: sucD (AYP1020_0557); succinyl-CoA synthetase beta subunit: sucC (AYP1020_0556).
8. Succinate <=> Fumarate. Quinone + Succinate <=> Hydroquinone + Fumarate (R02164, EC 1.3.5.1). Catalysed by succinate dehydrogenase flavoprotein subunit: frdA (AYP1020_0473); succinate dehydrogenase iron-sulfur subunit: frdB (AYP1020_0474); succinate dehydrogenase cytochrome b subunit: sdhC (AYP1020_0472).
9. Fumarate <=> (S)-Malate. (S)-Malate <=> Fumarate + H2O (R01082, EC 4.2.1.2). Catalysed by fumarate hydratase, class II: fumC (AYP1020_1097).
10. (S)-Malate => Oxaloacetate. (S)-Malate + NAD+ <=> Oxaloacetate + NADH + H+ (R00342, EC 1.1.1.37). Catalysed by malate dehydrogenase: mdh (AYP1020_0057). Alternatively: (S)-Malate + Quinone <=> Oxaloacetate + Hydroquinone (R00361, EC 1.1.5.4). Catalysed by malate dehydrogenase (quinone): mqo1 (AYP1020_1547), mqo2_1 (AYP1020_1782), mqo2_2 (AYP1020_1922).

Formaldehyde assimilation, ribulose monophosphate pathway (module M00345, complete in this genome)
1. D-Ribulose 5-phosphate + Formaldehyde <=> D-arabino-Hex-3-ulose 6-phosphate (R05338, EC 4.1.2.43). Catalysed by 3-hexulose-6-phosphate synthase: AYP1020_2319.
2. D-arabino-Hex-3-ulose 6-phosphate <=> D-Fructose 6-phosphate (R05339, EC 5.3.1.27). Catalysed by 6-phospho-3-hexuloisomerase: hxlB (AYP1020_2320).
3. D-Fructose 6-phosphate => D-Fructose 1,6-bisphosphate. Reaction R00756 (pfkA), as in step 3 of module M00001.
4. D-Fructose 1,6-bisphosphate <=> D-Glyceraldehyde 3-phosphate. Reaction R01068 (fda, fba), as in step 4 of module M00001.

Glycine cleavage system (module M00621, complete in this genome)
1. Glycine + Lipoylprotein <=> [Protein]-S8-aminomethyldihydrolipoyllysine + CO2 (R03425, EC 1.4.4.2). Catalysed by glycine cleavage system P protein (glycine dehydrogenase) subunit 1: gcvPA (AYP1020_0834); glycine cleavage system P protein (glycine dehydrogenase) subunit 2: gcvPB (AYP1020_0833).
2. [Protein]-S8-aminomethyldihydrolipoyllysine + Tetrahydrofolate <=> Dihydrolipoylprotein + 5,10-Methylenetetrahydrofolate + Ammonia (R04125, EC 2.1.2.10). Catalysed by glycine cleavage system T protein (aminomethyltransferase): gcvT (AYP1020_0835).
3. Dihydrolipoylprotein => Lipoylprotein. Dihydrolipoylprotein + NAD+ <=> Lipoylprotein + NADH + H+ (R03815, EC 1.8.1.4). Catalysed by dihydrolipoyl dehydrogenase: pdhD, lpd3.
4. From the substrate of step 2: Glycine + Tetrahydrofolate => Ammonia + 5,10-Methylenetetrahydrofolate. Glycine + Tetrahydrofolate + NAD+ <=> 5,10-Methylenetetrahydrofolate + Ammonia + CO2 + NADH + H+ (R01221, EC 1.4.1.27). Catalysed by glycine cleavage system P protein (glycine dehydrogenase) subunit 1: gcvPA; glycine cleavage system P protein (glycine dehydrogenase) subunit 2: gcvPB; dihydrolipoyl dehydrogenase: pdhD, lpd3; glycine cleavage system T protein (aminomethyltransferase): gcvT; glycine cleavage system H protein: gcvH (AYP1020_0176).

Cysteine biosynthesis, serine => cysteine (module M00021, complete in this genome)
1. L-Serine => O-Acetyl-L-serine. L-Serine + Acetyl-CoA <=> O-Acetyl-L-serine + CoA (R00586, EC 2.3.1.30). Catalysed by serine O-acetyltransferase: cysE (AYP1020_2277).
2. O-Acetyl-L-serine + Hydrogen sulfide => L-Cysteine. O-Acetyl-L-serine + Hydrogen sulfide <=> L-Cysteine + Acetate (R00897, EC 2.5.1.47). Catalysed by cysteine synthase: cysK (AYP1020_2245).

Phosphate acetyltransferase-acetate kinase pathway, acetyl-CoA => acetate (module M00579, complete in this genome)
1. Acetyl-CoA <=> Acetyl phosphate. Acetyl-CoA + Orthophosphate <=> CoA + Acetyl phosphate (R00230, EC 2.3.1.8). Catalysed by phosphate acetyltransferase: pta (AYP1020_2338).
2. Acetyl phosphate <=> Acetate. ATP + Acetate <=> ADP + Acetyl phosphate (R00315, EC 2.7.2.1). Catalysed by acetate kinase: ackA (AYP1020_0991).

Reductive citrate cycle (Arnon-Buchanan cycle) (module M00173, partly present)
1. Acetyl-CoA <=> Pyruvate. 2 Reduced ferredoxin + Acetyl-CoA + CO2 + 2 H+ <=> 2 Oxidized ferredoxin + Pyruvate + CoA (R01196, EC 1.2.7.11). Catalysed by 2-oxoglutarate/2-oxoacid ferredoxin oxidoreductase subunit alpha: korA; 2-oxoglutarate/2-oxoacid ferredoxin oxidoreductase subunit beta: korB.
2. Pyruvate => Phosphoenolpyruvate. ATP + Pyruvate + Orthophosphate <=> AMP + Phosphoenolpyruvate + Diphosphate (R00206, EC 2.7.9.1). Catalysed by pyruvate, orthophosphate dikinase: ppdK (AYP1020_1784).
3. Phosphoenolpyruvate => Oxaloacetate. Reaction R00345. No gene is listed for this step.
* Alternative to steps 2-3: Pyruvate => Oxaloacetate. ATP + Pyruvate + HCO3- <=> ADP + Orthophosphate + Oxaloacetate (R00344, EC 6.4.1.1). Catalysed by pyruvate carboxylase: cfiB_1 (AYP1020_0438).
4. Oxaloacetate <=> (S)-Malate. Reaction R00342 (mdh), as in step 10 of module M00009.
5. (S)-Malate <=> Fumarate. Reaction R01082 (fumC), as in step 9 of module M00009.
6. Fumarate <=> Succinate. Reaction R02164 (frdA, frdB, sdhC), as in step 8 of module M00009.
7. Succinate <=> Succinyl-CoA. Reaction R00405 (sucD, sucC), as in step 7 of module M00009.
8. Succinyl-CoA <=> 2-Oxoglutarate. Reaction R01197 (korA, korB), as in the alternative to steps 4-5 of module M00009.
9. 2-Oxoglutarate <=> Isocitrate. Reaction R00267 (icd), as in step 3 of module M00009.
10. Isocitrate => cis-Aconitate. Reaction R01900 (acnA), as in step 2 of module M00009.
11. cis-Aconitate => Citrate. Reaction R01325 (acnA), as in step 2 of module M00009.
12. Citrate => (3S)-Citryl-CoA. Reaction R01322. No gene is listed for this step.
13. (3S)-Citryl-CoA => Oxaloacetate + Acetyl-CoA. Reaction R00354. No gene is listed for this step.

Further reactions
* Acetyl-CoA => Malonyl-CoA. ATP + Acetyl-CoA + HCO3- <=> ADP + Orthophosphate + Malonyl-CoA (R00742, EC 6.4.1.2). Catalysed by acetyl-CoA carboxylase, biotin carboxylase subunit: cfiB_2 (AYP1020_0825), accC (AYP1020_0899); acetyl-CoA carboxylase carboxyl transferase subunit alpha: accA (AYP1020_0980); acetyl-CoA carboxylase carboxyl transferase subunit beta: accD (AYP1020_0981); acetyl-CoA carboxylase biotin carboxyl carrier protein: accB_1 (AYP1020_0826), accB_2 (AYP1020_0900).
* Acetoacetyl-CoA <=> Acetyl-CoA. 2 Acetyl-CoA <=> CoA + Acetoacetyl-CoA (R00238, EC 2.3.1.9). Catalysed by acetyl-CoA C-acetyltransferase: AYP1020_2109, yhfS (AYP1020_2323).
* D-Erythrose 4-phosphate + Glycerone phosphate => Sedoheptulose 1,7-bisphosphate. Sedoheptulose 1,7-bisphosphate <=> Glycerone phosphate + D-Erythrose 4-phosphate (R01829, EC 4.1.2.13). Catalysed by fructose-bisphosphate aldolase, class I: fda; fructose-bisphosphate aldolase, class II: fba.
* Hydrogen peroxide => Oxygen. 2 Hydrogen peroxide <=> Oxygen + 2 H2O (R00009, EC 1.11.1.6). Catalysed by catalase: katA (AYP1020_0642).
* Glycine => L-Serine. 5,10-Methylenetetrahydrofolate + Glycine + H2O <=> Tetrahydrofolate + L-Serine (R00945, EC 2.1.2.1). Catalysed by glycine hydroxymethyltransferase: glyA (AYP1020_1299).
* (S)-Malate <=> Pyruvate. (S)-Malate + NAD+ <=> Pyruvate + CO2 + NADH + H+ (R00214, EC 1.1.1.38). Catalysed by malate dehydrogenase (oxaloacetate-decarboxylating): maeB (AYP1020_0982).
* Acetate => Acetyl-CoA. ATP + Acetate + CoA <=> AMP + Diphosphate + Acetyl-CoA (R00235, EC 6.2.1.1). Catalysed by acetyl-CoA synthetase: acsA_1 (AYP1020_1013), acsA_2 (AYP1020_1785).
* Formate + Tetrahydrofolate => 10-Formyltetrahydrofolate. Tetrahydrofolate + Formate + ATP <=> ADP + Orthophosphate + 10-Formyltetrahydrofolate (R00943, EC 6.3.4.3). Catalysed by formate--tetrahydrofolate ligase: fhs (AYP1020_1012).
* 10-Formyltetrahydrofolate => 5,10-Methenyltetrahydrofolate. 5,10-Methenyltetrahydrofolate + H2O <=> 10-Formyltetrahydrofolate + H+ (R01655, EC 3.5.4.9). Catalysed by methylenetetrahydrofolate dehydrogenase (NADP+) / methenyltetrahydrofolate cyclohydrolase: folD (AYP1020_0387).
* 5,10-Methenyltetrahydrofolate => 5,10-Methylenetetrahydrofolate. 5,10-Methylenetetrahydrofolate + NADP+ <=> 5,10-Methenyltetrahydrofolate + NADPH (R01220, EC 1.5.1.5). Catalysed by methylenetetrahydrofolate dehydrogenase (NADP+) / methenyltetrahydrofolate cyclohydrolase: folD.
* Oxaloacetate => Phosphoenolpyruvate. ATP + Oxaloacetate <=> ADP + Phosphoenolpyruvate + CO2 (R00341, EC 4.1.1.49). Catalysed by phosphoenolpyruvate carboxykinase (ATP): pckA (AYP1020_1063).
* 3-Phospho-D-glycerate => 3-Phosphonooxypyruvate. 3-Phospho-D-glycerate + NAD+ <=> 3-Phosphonooxypyruvate + NADH + H+ (R01513, EC 1.1.1.95). Catalysed by D-3-phosphoglycerate dehydrogenase / 2-oxoglutarate reductase: serA (AYP1020_1003).
* D-Ribose 5-phosphate <=> 5-Phospho-alpha-D-ribose 1-diphosphate. ATP + D-Ribose 5-phosphate <=> AMP + 5-Phospho-alpha-D-ribose 1-diphosphate (R01049, EC 2.7.6.1). Catalysed by ribose-phosphate pyrophosphokinase: prs (AYP1020_2232).
* (Z)-But-2-ene-1,2,3-tricarboxylate <=> (2S,3R)-3-Hydroxybutane-1,2,3-tricarboxylate. (2S,3R)-3-Hydroxybutane-1,2,3-tricarboxylate <=> (Z)-But-2-ene-1,2,3-tricarboxylate + H2O (R04425, EC 4.2.1.99). Catalysed by aconitate hydratase A / 2-methylisocitrate dehydratase: acnA.
* Pyruvate => Acetyl-CoA. Pyruvate + CoA + NAD+ <=> Acetyl-CoA + CO2 + NADH + H+ (R00209, EC 1.2.1.104). Catalysed by pyruvate dehydrogenase E1 component subunit alpha: pdhA (AYP1020_0417); pyruvate dehydrogenase E1 component subunit beta: pdhB (AYP1020_0418); dihydrolipoyl dehydrogenase: pdhD, lpd3; pyruvate dehydrogenase E2 component (dihydrolipoyllysine-residue acetyltransferase): pdhC_1 (AYP1020_0419).
* 2-Oxoglutarate => Succinyl-CoA. 2-Oxoglutarate + CoA + NAD+ <=> Succinyl-CoA + CO2 + NADH + H+ (R08549, EC 1.2.1.105). Catalysed by 2-oxoglutarate dehydrogenase E1 component: odhA; dihydrolipoyl dehydrogenase: pdhD, lpd3; 2-oxoglutarate dehydrogenase E2 component (dihydrolipoamide succinyltransferase): odhB.
* alpha-D-Glucose 6-phosphate <=> beta-D-Fructose 6-phosphate (R02740, EC 5.3.1.9). Catalysed by glucose-6-phosphate isomerase: pgi.
* L-Serine => Ammonia + Pyruvate. L-Serine <=> Pyruvate + Ammonia (R00220, EC 4.3.1.17, 4.3.1.19). Catalysed by L-serine dehydratase: sdhA (AYP1020_1684), sdhB (AYP1020_1685); threonine dehydratase: ilvA (AYP1020_1249).
* Ammonia => Carbamoyl phosphate. ATP + Ammonia + HCO3- <=> ADP + Carbamoyl phosphate + H2O (R00150, EC 2.7.2.2). Catalysed by carbamate kinase: arcC2 (AYP1020_1835), arcC1 (AYP1020_1960).
* Formate => CO2. Formate + NAD+ <=> H+ + CO2 + NADH (R00519, EC 1.17.1.9). Catalysed by formate dehydrogenase: AYP1020_0004; formate dehydrogenase major subunit: AYP1020_1486.
* D-Gluconic acid => 6-Phospho-D-gluconate. ATP + D-Gluconic acid <=> ADP + 6-Phospho-D-gluconate (R01737, EC 2.7.1.12). Catalysed by gluconokinase: xylB_1 (AYP1020_1656).
* Links beta-D-Glucose and D-Glucono-1,5-lactone. beta-D-Glucose + NAD+ <=> D-Glucono-1,5-lactone + NADH + H+ (R01520, EC 1.1.1.47). Catalysed by glucose 1-dehydrogenase: AYP1020_1432.
* Links beta-D-Glucose and D-Glucono-1,5-lactone. beta-D-Glucose + NADP+ <=> D-Glucono-1,5-lactone + NADPH + H+ (R01521, EC 1.1.1.47). Catalysed by glucose 1-dehydrogenase: AYP1020_1432.

Modules complete in this genome
* Cysteine biosynthesis, serine => cysteine (M00021)
* Formaldehyde assimilation, ribulose monophosphate pathway (M00345)
* Citrate cycle, first carbon oxidation, oxaloacetate => 2-oxoglutarate (M00010)
* Citrate cycle, second carbon oxidation, 2-oxoglutarate => oxaloacetate (M00011)
* Glycolysis, core module involving three-carbon compounds (M00002)
* Pentose phosphate pathway (Pentose phosphate cycle) (M00004)
* PRPP biosynthesis, ribose-5P => PRPP (M00005)
* Pentose phosphate pathway, oxidative phase, glucose-6P => ribulose-5P (M00006)
* Glycolysis (Embden-Meyerhof pathway), glucose => pyruvate (M00001)
* Pentose phosphate pathway, non-oxidative phase, fructose-6P => ribose-5P (M00007)
* Citrate cycle (TCA cycle, Krebs cycle) (M00009)
* Glycine cleavage system (M00621)
* Phosphate acetyltransferase-acetate kinase pathway, acetyl-CoA => acetate (M00579)
* Pentose phosphate pathway, archaea, fructose-6P => ribose-5P (M00580)
* Pyruvate oxidation, pyruvate => acetyl-CoA (M00307)
